One subsystem of AGORA2 Porphyromonas gingivalis W83, a genome-scale metabolic model of Porphyromonas gingivalis W83, version 2.01: 18 reactions and 17 genes.
Reactions are grouped by the subsystem they have in other AGORA2 strains.

reaction | equation | compartment | EC | gene rule | PMID
aspartate-semialdehyde dehydrogenase | L-Aspartate 4-semialdehyde + NADP+ + phosphate <=> 4-Phospho-L-aspartate + H+ + NADPH | cytoplasm | 1.2.1.11 | 242619.8.521_2.peg | -
aspartate kinase, irreversible | L-aspartate + ATP => 4-Phospho-L-aspartate + ADP | cytoplasm | - | 242619.8.2042.peg | -
glycerate dehydrogenase | H+ + 3-hydroxypyruvate + NADH <=> D-glycerate + NAD+ | cytoplasm | 1.1.1.29 | 242619.13.peg.2157 | -
Glycerate dehydrogenase (NADP) | H+ + 3-hydroxypyruvate + NADPH <=> D-glycerate + NADP+ | cytoplasm | 1.1.1.79, 1.1.1.81 | 242619.13.peg.2157 | -
3-Phospho-D-glycerateNAD+ 2-oxidoreductase | 3-Phospho-D-glycerate + NAD+ <=> 3-phosphonatooxypyruvate(3-) + H+ + NADH | cytoplasm | 1.1.1.95 | 242619.8.1184.peg | -
Phosphoserine Transaminase | 3-phosphonatooxypyruvate(3-) + L-glutamate => 2-Oxoglutarate + O-Phospho-L-serine | cytoplasm | 2.6.1.52 | 242619.8.1183_2.peg | -
Phosphoserine Phosphatase (L-Serine) | H2O + O-Phospho-L-serine => phosphate + L-serine | cytoplasm | 3.1.3.3 | 242619.8.1085_4.peg or 242619.8.465_4.peg or 242619.8.597_4.peg | -
Glycine Hydroxymethyltransferase, Reversible | L-serine + 5,6,7,8-Tetrahydrofolate <=> Glycine + H2O + 5,10-Methylenetetrahydrofolate | cytoplasm | 2.1.2.1 | 242619.8.38.peg | -
5-aminolevulinate synthase | Glycine + H+ + Succinyl-CoA => 5-Amino-4-oxopentanoate + CO2 + CoA | cytoplasm | 2.3.1.37 | - | -
glycine-cleavage complex | Glycine + H+ + Lipoylprotein => S-Aminomethyldihydrolipoylprotein + CO2 | cytoplasm | 1.4.4.2 | 242619.13.peg.1286 | -
glycine cleavage complex | S-Aminomethyldihydrolipoylprotein + 5,6,7,8-Tetrahydrofolate => Dihydrolipolprotein + 5,10-Methylenetetrahydrofolate + Ammonium | cytoplasm | 2.1.2.10 | 242619.13.peg.933 and 242619.13.peg.1543 | -
glycine-cleavage complex | Dihydrolipolprotein + NAD+ => H+ + Lipoylprotein + NADH | cytoplasm | 1.8.1.4 | 242619.13.peg.786 or 242619.13.peg.933 or (242619.13.peg.933 and 242619.13.peg.1286) | -
glycine C-acetyltransferase | Acetyl-CoA + Glycine <=> L-2-amino-3-oxobutanoic acid + CoA | cytoplasm | 2.3.1.29 | 242619.8.1647_5.peg or 242619.8.439_4.peg | -
L-2-amino-3-oxobutanoate decarboxylation (spontaneous) | L-2-amino-3-oxobutanoic acid + H+ => ammonioacetone + CO2 | cytoplasm | 1.1.1.381 | - | -
Threonine aldolase | L-threonine => Acetaldehyde + Glycine | cytoplasm | - | 242619.8.433.peg | -
L-threonine dehydrogenase | NAD+ + L-threonine => L-2-amino-3-oxobutanoic acid + H+ + NADH | cytoplasm | 1.1.1.103 | 242619.8.1147.peg | -
L-Threonine Deaminase | L-threonine => 2-Oxobutanoate + Ammonium | cytoplasm | 4.3.1.19 | - | -
2-Oxobutanoate Dehydrogenase, Cytosolic | 2-Oxobutanoate + CoA + NAD+ => CO2 + NADH + Propanoyl-CoA | cytoplasm | - | - | -

Subsystem: Glycine, serine, alanine, and threonine metabolism